AGORA2 Ruminococcus bicirculans ERR1022408: Heme synthesis
Organism: Ruminococcus bicirculans ERR1022408
5 reactions and 5 genes.

1. Coproporphyrinogen Oxidase (O2 Required) (CPPPGO), EC 1.3.3.3
   Coproporphyrinogen III + 2 H+ + O2 => 2 CO2 + 2 H2O + Protoporphyrinogen IX  (cytosol)
   Genes: ERR1022408.contigs.RAST.CDS.1328
   Rhea 18260; KEGG R03220; MetaNetX MNXR96880

2. glutamate-1-semialdehyde aminotransferase (G1SAT), EC 5.4.3.8
   L-Glutamate 1-semialdehyde <=> 5-Amino-4-oxopentanoate  (cytosol)
   Genes: ERR1022408.contigs.RAST.CDS.847
   MetaNetX MNXR2422

3. Porphobilinogen Synthase (PPBNGS), EC 4.2.1.24
   2 5-Amino-4-oxopentanoate => 2 H2O + H+ + Porphobilinogen  (cytosol)
   Genes: ERR1022408.contigs.RAST.CDS.846
   Rhea 24067; KEGG R00036; MetaNetX MNXR103095

4. Hydroxymethylbilane Synthase (HMBS), EC 2.5.1.61, 4.3.1.8
   H2O + 4 Porphobilinogen => Hydroxymethylbilane + 4 Ammonium  (cytosol)
   Genes: ERR1022408.contigs.RAST.CDS.844
   Rhea 13188; KEGG R00084; MetaNetX MNXR100658

5. Uroporphyrinogen-Iii Synthase (UPP3S), EC 4.2.1.75
   Hydroxymethylbilane => H2O + Uroporphyrinogen III  (cytosol)
   Genes: ERR1022408.contigs.RAST.CDS.845
   KEGG R03165; MetaNetX MNXR105139